Path2Models BMID000000140936: Pentose and glucuronate interconversions
Organism: Leptospira borgpetersenii serovar Hardjo-bovis (strain L550)
4 reactions and 4 genes.
The model assigns no subsystems; reactions are grouped by the KEGG pathway of their KEGG reaction, so a group may be only a fragment of its pathway. Arrows are two-way because the pipeline did not curate directions.

1. D-Ribulose-5-phosphate 3-epimerase, EC 5.1.3.1
   D-xylulose 5-phosphate(2-) <-> D-ribulose 5-phosphate(2-)  (intracellular)
   Genes: LBL_1661

2. UTP:alpha-D-glucose-1-phosphate uridylyltransferase, EC 2.7.7.9
   H(+) + diphosphate(3-) + UDP-D-glucose(2-) <-> H(+) + UTP (3-) + alpha-D-glucose 1-phosphate(2-)  (intracellular)
   Genes: LBL_4129

3. UDP-glucose:NAD+ 6-oxidoreductase, EC 1.1.1.22
   H2O + UDP-D-glucose(2-) + 2 NAD(+) <-> 3 H(+) + 2 NADH(2-) + UDP-alpha-D-glucuronate(3-)  (intracellular)
   Genes: LBL_2074

4. 2,5-dioxopentanoate:NADP+ 5-oxidoreductase, EC 1.2.1.-, 1.2.1.26, 1.2.1.3
   H2O + NADP(+) + 2,5-dioxopentanoate <-> 2 H(+) + 2-oxoglutarate + NADPH  (intracellular)
   Genes: LBL_2614

Genes: LBL_1661, LBL_4129, LBL_2074, LBL_2614